One subsystem of SRR9205961.asm1 (Gibbons-Lab/2021_microbiome_course_data), a genome-scale metabolic model of an organism or community that the file does not name: 3 reactions and 1 gene.
The model file names no subsystems; reactions are grouped by the subsystem or pathway that their identifiers have in BiGG, VMH, KEGG or MetaCyc, so a group may be only a fragment of its pathway.

- L-Cysteine <=> D-Cysteine in the cytosol. Cysteine racemase, encoded by k141_59_41.
- L-Methionine <=> D-Methionine in the cytosol. Methionine racemase, encoded by k141_59_41.
- Flavin adenine dinucleotide oxidized + H2O + D-Methionine => 2-keto-4-methylthiobutyrate + Flavin adenine dinucleotide reduced + Ammonium in the cytosol. D Amino acid dehydrogenase  D met, no gene assigned.

Subsystem: Alternate Carbon and Nitrogen source, D Amino acids Metabolism